Dioxin degradation in Shewanella baltica (strain OS155 / ATCC BAA-1091)
Subsystem of Path2Models BMID000000141634, a genome-scale metabolic model of Shewanella baltica (strain OS155 / ATCC BAA-1091). It holds 2 reactions and 3 genes.
The model assigns no subsystems; reactions are grouped by the KEGG pathway of their KEGG reaction, so a group may be only a fragment of its pathway. Arrows are two-way because the pipeline did not curate directions.

reaction | equation | compartment | EC | gene rule | PMID
acetaldehyde:NAD+ oxidoreductase (CoA-acetylating) | H(+) + NADH(2-) + acetyl-CoA(4-) <=> CoA + acetaldehyde + NAD(+) | intracellular | 1.2.1.10 | Sbal_1922 or MetaCyc_GCTA_3439_MONOMER or MetaCyc_GCTA_3464_MONOMER | -
4-Oxalocrotonate carboxy-lyase | H(+) + (3E)-2-oxohex-3-enedioate <=> CO(2) + 2-Hydroxy-2,4-pentadienoate | intracellular | 4.1.1.77 | - | -